One subsystem of Generated by homology with MetaCyc database (JunGeng/Microbiota-D3), a genome-scale metabolic model of Eubacterium ventriosum ATCC 27560: 11 reactions and 12 genes.

1. L-lactate dehydrogenase, EC 1.1.1.27
   (S)-lactate + NAD+ ⇌ NADH + H+ + pyruvate  (system)
   Genes: NQ558_RS06545 [WP_005363661.1]

2. D-lactate dehydrogenase, EC 1.1.1.28
   NADH + H+ + pyruvate → (R)-lactate + NAD+  (system)
   Genes: NQ558_RS05810 [WP_005358716.1]

3. glucokinase;alpha-D-glucopyranose 6-kinase;ATP:D-glucose 6-phosphotransferase;hexokinase, EC 2.7.1.1, 2.7.1.2
   ATP + D-Glucose → ADP + D-glucose-6-phosphate + H+  (system)
   Genes: NQ558_RS05350 [WP_005358910.1] or NQ558_RS12705 [WP_005362144.1]

4. phosphohexose isomerase;phosphoglucose isomerase;glucose-6-phosphate isomerase;Glucose-6-phosphate isomerase;glucose 6-phosphate isomerase, EC 5.3.1.9
   D-glucose-6-phosphate ⇌ beta-D-fructofuranose 6-phosphate  (system)
   Genes: NQ558_RS02690 [WP_005361361.1]

5. glyceraldehyde-3-phosphate dehydrogenase;NAD-dependent glyceraldehyde-3-phosphate dehydrogenase;NAD+-dependent glyceraldehyde-3-phosphate dehydrogenase;glyceraldehyde 3-phosphate dehydrogenase, EC 1.2.1.12
   D-glyceraldehyde 3-phosphate + NAD+ + phosphate ⇌ 3-phospho-D-glyceroyl-phosphate + NADH + H+  (system)
   Genes: gap [WP_005363858.1]

6. phosphoglycerate kinase;3-phosphoglycerate kinase, EC 2.7.2.3
   ATP + 3-phospho-D-glycerate ⇌ ADP + 3-phospho-D-glyceroyl-phosphate  (system)
   Genes: NQ558_RS06985 [WP_005363860.1]

7. fructokinase;ATP:D-fructose 6-phosphotransferase;manno(fructo)kinase, EC 2.7.1.4
   ATP + beta-D-fructofuranose → ADP + beta-D-fructofuranose 6-phosphate + H+  (system)
   Genes: NQ558_RS02500 [WP_005361435.1]

8. enolase;phosphoglycerate enolase;phosphopyruvate hydratase, EC 4.2.1.11
   2-phospho-D-glycerate ⇌ phosphoenolpyruvate + H2O  (system)
   Genes: eno [WP_005363870.1] or eno [WP_005363919.1]

9. pyruvate kinase, EC 2.7.1.40
   ADP + phosphoenolpyruvate + H+ → ATP + pyruvate  (system)
   Genes: pyk [WP_005362100.1]

10. ribulose-phosphate 3-epimerase;ribulose phosphate 3-epimerase;pentose-5-phosphate 3-epimerase, EC 5.1.3.1
   D-ribulose 5-phosphate ⇌ D-xylulose 5-phosphate  (system)
   Genes: rpe [WP_005360748.1]

11. phosphate acetyltransferase;phosphotransacetylase, EC 2.3.1.8
   acetyl-CoA + phosphate ⇌ acetyl phosphate + CoA  (system)
   Genes: pta [WP_040447044.1]

Subsystem: heterolactic fermentation